Sulfur metabolism in an organism or community that the file does not name
Subsystem of SRR9219875.asm1 (Gibbons-Lab/2021_microbiome_course_data), a genome-scale metabolic model of an organism or community that the file does not name. It holds 3 reactions and 1 gene.
The model file names no subsystems; reactions are grouped by the subsystem or pathway that their identifiers have in BiGG, VMH, KEGG or MetaCyc, so a group may be only a fragment of its pathway.

- Adenosine 5'-phosphosulfate + Reduced thioredoxin → AMP + 2 H+ + Sulfite + Oxidized thioredoxin in the cytosol. Adenosine 5'-phosphosulfate reductase; (EC 1.8.4.10), encoded by k141_34_14.
- Methanethiol + 3 H2O + 3 Nicotinamide adenine dinucleotide phosphate ⇌ 4 H+ + Methanesulfonate + 3 Nicotinamide adenine dinucleotide phosphate - reduced in the cytosol. Metanesulfonate reductase  NADPH2 (EC 1.8.2.2), no gene assigned.
- 2 H+ + Adenosine 3',5'-bisphosphate + Sulfate ⇌ H2O + 3'-Phosphoadenylyl sulfate in the cytosol. PAPSSH (EC 3.6.2.2), no gene assigned.